Biosynthesis of nucleotide sugars - Dickeya zeae
KEGG pathway dzc01250
Organism: Dickeya zeae (Prokaryotes > Bacteria > Enterobacteria > Dickeya)
Projected from a reference pathway through KEGG orthologs, so not all of it need apply to this organism.
Only part of this genome's gene assignments is listed here.
Class: Pathway map

## UDP-MurNAc biosynthesis, Fru-6P => UDP-MurNAc (module M00995, complete in this genome)
(1) D-Fructose 6-phosphate => D-Glucosamine 6-phosphate. L-Glutamine + D-Fructose 6-phosphate <=> L-Glutamate + D-Glucosamine 6-phosphate (R00768, EC 2.6.1.16). Catalysed by glutamine---fructose-6-phosphate transaminase (isomerizing): W909_20205.
(2) D-Glucosamine 6-phosphate => alpha-D-Glucosamine 1-phosphate. alpha-D-Glucosamine 1-phosphate <=> D-Glucosamine 6-phosphate (R02060, EC 5.4.2.10). Catalysed by phosphoglucosamine mutase: glmM (W909_03060).
(3) alpha-D-Glucosamine 1-phosphate => N-Acetyl-alpha-D-glucosamine 1-phosphate. Acetyl-CoA + alpha-D-Glucosamine 1-phosphate <=> CoA + N-Acetyl-alpha-D-glucosamine 1-phosphate (R05332, EC 2.3.1.157). Catalysed by bifunctional UDP-N-acetylglucosamine pyrophosphorylase / glucosamine-1-phosphate N-acetyltransferase: glmU (W909_20200).
(4) N-Acetyl-alpha-D-glucosamine 1-phosphate => UDP-N-acetyl-alpha-D-glucosamine. UTP + N-Acetyl-alpha-D-glucosamine 1-phosphate <=> Diphosphate + UDP-N-acetyl-alpha-D-glucosamine (R00416, EC 2.7.7.23). Catalysed by bifunctional UDP-N-acetylglucosamine pyrophosphorylase / glucosamine-1-phosphate N-acetyltransferase: glmU.
(5) UDP-N-acetyl-alpha-D-glucosamine => UDP-N-acetyl-3-(1-carboxyvinyl)-D-glucosamine. Phosphoenolpyruvate + UDP-N-acetyl-alpha-D-glucosamine <=> UDP-N-acetyl-3-(1-carboxyvinyl)-D-glucosamine + Orthophosphate (R00660, EC 2.5.1.7). Catalysed by UDP-N-acetylglucosamine 1-carboxyvinyltransferase: W909_01550.
(6) UDP-N-acetyl-3-(1-carboxyvinyl)-D-glucosamine => UDP-N-acetylmuramate. UDP-N-acetylmuramate + NAD+ <=> UDP-N-acetyl-3-(1-carboxyvinyl)-D-glucosamine + NADH + H+ (R03191, EC 1.3.1.98). Catalysed by UDP-N-acetylmuramate dehydrogenase: murB (W909_01030). Alternatively: UDP-N-acetylmuramate + NADP+ <=> UDP-N-acetyl-3-(1-carboxyvinyl)-D-glucosamine + NADPH + H+ (R03192, EC 1.3.1.98). Catalysed by UDP-N-acetylmuramate dehydrogenase: murB.

## UDP-Glc biosynthesis, Glc => UDP-Glc (module M00549, complete in this genome)
(1) alpha-D-Glucose => alpha-D-Glucose 6-phosphate. ATP + alpha-D-Glucose <=> ADP + alpha-D-Glucose 6-phosphate (R01786, EC 2.7.1.2). Catalysed by glucokinase: glk (W909_00110).
(2) alpha-D-Glucose 6-phosphate => D-Glucose 1-phosphate. D-Glucose 1-phosphate <=> alpha-D-Glucose 6-phosphate (R00959, EC 5.4.2.2). Catalysed by phosphoglucomutase: W909_05920.
(3) D-Glucose 1-phosphate => UDP-glucose. UTP + D-Glucose 1-phosphate <=> Diphosphate + UDP-glucose (R00289, EC 2.7.7.9). Catalysed by UTP--glucose-1-phosphate uridylyltransferase: W909_06375, W909_09375.

## UDP-GlcA/GalA biosynthesis, UDP-Glc => UDP-GlcA => UDP-GalA (module M00999, complete in this genome)
(1) UDP-glucose => UDP-glucuronate. UDP-glucose + H2O + 2 NAD+ <=> UDP-glucuronate + 2 NADH + 2 H+ (R00286, EC 1.1.1.22). Catalysed by UDPglucose 6-dehydrogenase: W909_06370.
(2) UDP-glucuronate <=> UDP-D-galacturonate (R01385, EC 5.1.3.6). Catalysed by UDP-glucuronate 4-epimerase: W909_06360.

## Further reactions
* Sedoheptulose 7-phosphate <=> D-glycero-beta-D-manno-Heptose 7-phosphate (R05645, EC 5.3.1.28). Catalysed by D-sedoheptulose 7-phosphate isomerase: gmhA (W909_15560).
* ADP-D-glycero-beta-D-manno-heptose <=> ADP-L-glycero-beta-D-manno-heptose (R05176, EC 5.1.3.20). Catalysed by ADP-L-glycero-D-manno-heptose 6-epimerase: rfaD (W909_00800).
* D-Mannose 1-phosphate => GDP-mannose. GTP + D-Mannose 1-phosphate <=> Diphosphate + GDP-mannose (R00885, EC 2.7.7.13). Catalysed by mannose-1-phosphate guanylyltransferase: cpsB (W909_06350).
* 3-Deoxy-D-manno-octulosonate => CMP-3-deoxy-D-manno-octulosonate. CTP + 3-Deoxy-D-manno-octulosonate <=> Diphosphate + CMP-3-deoxy-D-manno-octulosonate (R03351, EC 2.7.7.38). Catalysed by 3-deoxy-manno-octulosonate cytidylyltransferase (CMP-KDO synthetase): W909_08800.
* dTDP-4-oxo-6-deoxy-D-glucose <=> dTDP-4-dehydro-beta-L-rhamnose (R06514, EC 5.1.3.13). Catalysed by dTDP-4-dehydrorhamnose 3,5-epimerase: W909_06325.
* Sedoheptulose 7-phosphate <=> D-glycero-alpha-D-manno-Heptose 7-phosphate (R09769, EC 5.3.1.28). Catalysed by D-sedoheptulose 7-phosphate isomerase: gmhA.
* 1,6-Anhydro-N-acetyl-beta-muramate => N-Acetylmuramic acid 6-phosphate. ATP + 1,6-Anhydro-N-acetyl-beta-muramate + H2O <=> ADP + N-Acetylmuramic acid 6-phosphate (R12755, EC 2.7.1.170). Catalysed by anhydro-N-acetylmuramic acid kinase: anmK (W909_11625).
* dTDP-4-oxo-6-deoxy-D-glucose => dTDP-4-amino-4,6-dideoxy-D-galactose. dTDP-4-amino-4,6-dideoxy-D-galactose + 2-Oxoglutarate <=> dTDP-4-oxo-6-deoxy-D-glucose + L-Glutamate (R04438, EC 2.6.1.59). Catalysed by dTDP-4-amino-4,6-dideoxygalactose transaminase: W909_18975.
* alpha-D-Galactose => alpha-D-Galactose 1-phosphate. ATP + alpha-D-Galactose <=> ADP + alpha-D-Galactose 1-phosphate (R01092, EC 2.7.1.6). Catalysed by galactokinase: W909_06170.
* UDP-N-acetyl-D-mannosamine => UDP-N-acetyl-D-mannosaminouronate. UDP-N-acetyl-D-mannosamine + 2 NAD+ + H2O <=> UDP-N-acetyl-D-mannosaminouronate + 2 NADH + 2 H+ (R03317, EC 1.1.1.336). Catalysed by UDP-N-acetyl-D-mannosaminuronic acid dehydrogenase: wecC (W909_18985).
* UDP-L-Ara4O => UDP-L-Ara4N. UDP-L-Ara4O + L-Glutamate <=> UDP-L-Ara4N + 2-Oxoglutarate (R07659, EC 2.6.1.87). Catalysed by UDP-4-amino-4-deoxy-L-arabinose-oxoglutarate aminotransferase: W909_20280.
* D-Glucose 1-phosphate => ADP-glucose. ATP + D-Glucose 1-phosphate <=> Diphosphate + ADP-glucose (R00948, EC 2.7.7.27). Catalysed by glucose-1-phosphate adenylyltransferase: glgC (W909_18680).
* alpha-D-Glucose 6-phosphate <=> D-Fructose 6-phosphate (R13199, EC 5.3.1.9). Catalysed by glucose-6-phosphate isomerase: pgi (W909_17905).

## Modules complete in this genome
* CMP-KDO biosynthesis, ribulose-5P => CMP-KDO (M00063)
* ADP-LDmanHep biosynthesis, sedoheptulose-7P => ADP-LDmanHep (M00064)
* UDP-Glc biosynthesis, Glc => UDP-Glc (M00549)
* Und-P-alpha-L-Ara4N biosynthesis, UDP-Glc => UDP-L-Ara4FN => Und-P-alpha-L-Ara4N (M00761)
* UDP-Gal biosynthesis, Gal => UDP-Gal (M00554)
* dTDP-L-Rha biosynthesis, Glc-1P => dTDP-L-Rha (M00793)
* UDP-GlcNAc biosynthesis, prokaryotes, Fru-6P => UDP-GlcNAc (M00909)
* UDP-MurNAc biosynthesis, Fru-6P => UDP-MurNAc (M00995)
* UDP-GlcA/GalA biosynthesis, UDP-Glc => UDP-GlcA => UDP-GalA (M00999)
* UDP-ManNAcA biosynthesis, UDP-GlcNAc => UDP-ManNAcA (M01014)
* dTDP-D-Fuc4NAc biosynthesis, Glc-1P => dTDP-D-Fuc4NAc (M01025)
* GDP-Man biosynthesis, Fru-6P => GDP-Man (M01000)
